Cardiolipin Biosynthesis CL(i-12:0/i-21:0/a-17:0/i-16:0) (SMP0054035, PW054943)

Organism: Homo sapiens
Category: Disease

Description
Cardiolipin (CL) is an important component of the inner mitochondrial membrane where it constitutes about 20% of the total lipid composition. It is essential for the optimal function of numerous enzymes that are involved in mitochondrial energy metabolism. (Wikipedia) Cardiolipin biosynthesis occurs mainly in the mitochondria, but there also exists an alternative synthesis route for CDP-diacylglycerol that takes place in the endoplasmic reticulum. This second route may supplement this pathway. All membrane-localized enzymes are coloured dark green in the image. First, dihydroxyacetone phosphate (or glycerone phosphate) from glycolysis is used by the cytosolic enzyme glycerol-3-phosphate dehydrogenase [NAD(+)] to synthesize sn-glycerol 3-phosphate. Second, the mitochondrial outer membrane enzyme glycerol-3-phosphate acyltransferase esterifies an acyl-group to the sn-1 position of sn-glycerol 3-phosphate to form 1-acyl-sn-glycerol 3-phosphate (lysophosphatidic acid or LPA). Third, the enzyme 1-acyl-sn-glycerol-3-phosphate acyltransferase converts LPA into phosphatidic acid (PA or 1,2-diacyl-sn-glycerol 3-phosphate) by esterifying an acyl-group to the sn-2 position of the glycerol backbone. PA is then transferred to the inner mitochondrial membrane to continue cardiolipin synthesis. Fourth, magnesium-dependent phosphatidate cytidylyltransferase catalyzes the conversion of PA into CDP-diacylglycerol. Fifth, CDP-diacylglycerol--glycerol-3-phosphate 3-phosphatidyltransferase synthesizes phosphatidylglycerophosphate (PGP). Sixth, phosphatidylglycerophosphatase and protein-tyrosine phosphatase dephosphorylates PGP to form phosphatidylglycerol (PG). Last, cardiolipin synthase catalyzes the synthesis of cardiolipin by transferring a phosphatidyl group from a second CDP-diacylglycerol to PG. It requires a divalent metal cation cofactor. Newly synthesized cardiolipins undergo remodeling, a process carried out by the enzyme tafazzin. A mutated tafazzin gene disrupts this post-synthetic remodeling and causes Barth syndrome (BTHS), an X-linked human disease (PMID: 16973164). BTHS patients seem to lack acyl specificity and consequently, many potential cardiolipin species can exist (PMID: 16226238).

Proteins
Phosphatidate cytidylyltransferase 2 (CDS2, O95674); Cardiolipin synthase (CRLS1, Q9UJA2); CDP-diacylglycerol--glycerol-3-phosphate 3-phosphatidyltransferase, mitochondrial (PGS1, Q32NB8); Glycerol-3-phosphate acyltransferase 1, mitochondrial (GPAM, Q9HCL2); Glycerol-3-phosphate dehydrogenase [NAD(+)], cytoplasmic (GPD1, P21695); Phosphatidylglycerophosphatase and protein-tyrosine phosphatase 1 (PTPMT1, Q8WUK0); 1-acyl-sn-glycerol-3-phosphate acyltransferase epsilon (AGPAT5, Q9NUQ2)

Metabolites
CDP-DG(a-17:0/i-16:0); CDP-DG(i-12:0/i-21:0); CL(i-12:0/i-21:0/a-17:0/i-16:0); Coenzyme A; Cytidine monophosphate; Cytidine triphosphate; Dihydroxyacetone phosphate; Glycerol 3-phosphate; Hydrogen Ion; Isododecanoyl-CoA; Isoheneicosanoyl-CoA; LPA(i-12:0/0:0); NAD; NADH; PA(i-12:0/i-21:0); PG(i-12:0/i-21:0); PGP(i-12:0/i-21:0); Phosphate; Pyrophosphate; Water

Reactions
1. NADH + Dihydroxyacetone phosphate + Hydrogen Ion => NAD + Glycerol 3-phosphate; catalysed by Glycerol-3-phosphate dehydrogenase [NAD(+)], cytoplasmic (GPD1)
2. Isododecanoyl-CoA + Glycerol 3-phosphate => Coenzyme A + LPA(i-12:0/0:0); catalysed by Glycerol-3-phosphate acyltransferase 1, mitochondrial (GPAM)
3. LPA(i-12:0/0:0) + Isoheneicosanoyl-CoA => Coenzyme A + PA(i-12:0/i-21:0); catalysed by 1-acyl-sn-glycerol-3-phosphate acyltransferase epsilon (AGPAT5)
4. Cytidine triphosphate + PA(i-12:0/i-21:0) => CDP-DG(i-12:0/i-21:0) + Pyrophosphate; catalysed by Phosphatidate cytidylyltransferase 2 (CDS2); EC 2.7.7.41
5. CDP-DG(i-12:0/i-21:0) + Glycerol 3-phosphate => Cytidine monophosphate + PGP(i-12:0/i-21:0); catalysed by CDP-diacylglycerol--glycerol-3-phosphate 3-phosphatidyltransferase, mitochondrial (PGS1); EC 2.7.8.5
6. Water + PGP(i-12:0/i-21:0) => Phosphate + PG(i-12:0/i-21:0); catalysed by Phosphatidylglycerophosphatase and protein-tyrosine phosphatase 1 (PTPMT1)
7. CDP-DG(a-17:0/i-16:0) + PG(i-12:0/i-21:0) => Cytidine monophosphate + CL(i-12:0/i-21:0/a-17:0/i-16:0); catalysed by Cardiolipin synthase (CRLS1)

Linked pathways
Glycolysis via Dihydroxyacetone phosphate

References
PMID 16678169, PMID 21173190, PMID 22409430, PMID 18238778, PMID 16460752, PMID 24549054, PMID 7772607, PMID 14702039, PMID 17974005